Transport in Tropheryma whipplei str. Twist
Subsystem of KBase model GCF_000007485.1, a genome-scale metabolic model of Tropheryma whipplei str. Twist. It holds 33 reactions and 10 genes.
The model file names no subsystems; reactions are grouped by the subsystem or pathway that their identifiers have in BiGG, VMH, KEGG or MetaCyc, so a group may be only a fragment of its pathway.

1. oligopeptide-transporting ATPase, EC 3.6.3.23, 3.A.1.5.-
   H2O [cytosol] + ATP [cytosol] + L-alanylglycine [extracellular space] => ADP [cytosol] + Phosphate [cytosol] + H+ [cytosol] + L-alanylglycine [cytosol]
   Genes: TWT_RS00770 and TWT_RS00765

2. Dipeptide transport via ABC system (ala-thr), EC 3.A.1.5.-
   H2O [cytosol] + ATP [cytosol] + ala-L-Thr-L [extracellular space] => ADP [cytosol] + Phosphate [cytosol] + H+ [cytosol] + ala-L-Thr-L [cytosol]
   Genes: TWT_RS00770 and TWT_RS00765

3. Dipeptide transport via ABC system (ala-glu), EC 3.A.1.5.-
   H2O [cytosol] + ATP [cytosol] + ala-L-glu-L [extracellular space] => ADP [cytosol] + Phosphate [cytosol] + H+ [cytosol] + ala-L-glu-L [cytosol]
   Genes: TWT_RS00770 and TWT_RS00765

4. oligopeptide-transporting ATPase, EC 3.6.3.23, 3.A.1.5.-
   H2O [cytosol] + ATP [cytosol] + Cys-Gly [extracellular space] => ADP [cytosol] + Phosphate [cytosol] + H+ [cytosol] + Cys-Gly [cytosol]
   Genes: TWT_RS00770 and TWT_RS00765

5. oligopeptide-transporting ATPase, EC 3.6.3.23, 3.A.1.5.-
   H2O [cytosol] + ATP [cytosol] + Gly-Met [extracellular space] => ADP [cytosol] + Phosphate [cytosol] + H+ [cytosol] + Gly-Met [cytosol]
   Genes: TWT_RS00770 and TWT_RS00765

6. cytochrome oxidase bo3 (ubiquinol-8: 2.5 protons)
   0.5 O2 [cytosol] + 2.5 H+ [cytosol] + Ubiquinol-8 [cytosol] => H2O [cytosol] + 2.5 H+ [extracellular space] + Ubiquinone-8 [cytosol]
   Genes: TWT_RS01510 and TWT_RS01515

7. oligopeptide-transporting ATPase, EC 3.6.3.23, 3.A.1.5.-
   H2O [cytosol] + ATP [cytosol] + ala-L-asp-L [extracellular space] => ADP [cytosol] + Phosphate [cytosol] + H+ [cytosol] + ala-L-asp-L [cytosol]
   Genes: TWT_RS00770 and TWT_RS00765

8. Gly-Phe ABC transporters, EC 3.A.1.5.-
   H2O [cytosol] + ATP [cytosol] + Gly-Phe [extracellular space] => ADP [cytosol] + Phosphate [cytosol] + H+ [cytosol] + Gly-Phe [cytosol]
   Genes: TWT_RS00770 and TWT_RS00765

9. Gly-Cys ABC transporters, EC 3.A.1.5.-
   H2O [cytosol] + ATP [cytosol] + Gly-Cys [extracellular space] => ADP [cytosol] + Phosphate [cytosol] + H+ [cytosol] + Gly-Cys [cytosol]
   Genes: TWT_RS00770 and TWT_RS00765

10. oligopeptide-transporting ATPase, EC 3.6.3.23, 3.A.1.5.-
   H2O [cytosol] + ATP [cytosol] + Gly-Gln [extracellular space] => ADP [cytosol] + Phosphate [cytosol] + H+ [cytosol] + Gly-Gln [cytosol]
   Genes: TWT_RS00770 and TWT_RS00765

11. Mg2+-importing ATPase, EC 3.6.3.2, 7.2.2.m
   H2O [cytosol] + ATP [cytosol] + Mg [extracellular space] => ADP [cytosol] + Phosphate [cytosol] + H+ [cytosol] + Mg [cytosol]

12. ZN2t4
   Zn2+ [cytosol] + H+ [extracellular space] + K+ [extracellular space] <=> Zn2+ [extracellular space] + H+ [cytosol] + K+ [cytosol]
   Genes: TWT_RS02430

13. Gly-Try ABC transporters, EC 3.A.1.5.-
   H2O [cytosol] + ATP [cytosol] + Gly-Tyr [extracellular space] => ADP [cytosol] + Phosphate [cytosol] + H+ [cytosol] + Gly-Tyr [cytosol]
   Genes: TWT_RS00770 and TWT_RS00765

14. Proton sodium antiport
   H+ [cytosol] + Na+ [extracellular space] <=> H+ [extracellular space] + Na+ [cytosol]
   Genes: TWT_RS04385

15. oligopeptide-transporting ATPase, EC 3.6.3.23, 3.A.1.5.-
   H2O [cytosol] + ATP [cytosol] + Ala-Leu [extracellular space] => ADP [cytosol] + Phosphate [cytosol] + H+ [cytosol] + Ala-Leu [cytosol]
   Genes: TWT_RS00770 and TWT_RS00765

16. cadminum transport out via antiport
   H+ [extracellular space] + K+ [extracellular space] + Cd2+ [cytosol] <=> H+ [cytosol] + K+ [cytosol] + Cd2+ [extracellular space]
   Genes: TWT_RS02430

17. oligopeptide-transporting ATPase, EC 3.6.3.23
   H2O [cytosol] + ATP [cytosol] + gly-asp-L [extracellular space] => ADP [cytosol] + Phosphate [cytosol] + H+ [cytosol] + gly-asp-L [cytosol]
   Genes: TWT_RS00770 and TWT_RS00765

18. Dipeptide transport via ABC system (gly-pro-L), EC 3.A.1.5.-
   H2O [cytosol] + ATP [cytosol] + gly-pro-L [extracellular space] => ADP [cytosol] + Phosphate [cytosol] + H+ [cytosol] + gly-pro-L [cytosol]
   Genes: TWT_RS00770 and TWT_RS00765

19. cytochrome-c oxidase (H+/e- = 2), EC 1.9.3.1
   0.5 O2 [cytosol] + 6 H+ [cytosol] + 2 Cytochrome c2+ [cytosol] <=> H2O [cytosol] + 4 H+ [extracellular space] + 2 Cytochrome c3+ [cytosol]
   Genes: TWT_RS01500 and TWT_RS01490 and TWT_RS01485

20. Gly-Leu ABC transporters, EC 3.A.1.5.-
   H2O [cytosol] + ATP [cytosol] + Gly-Leu [extracellular space] => ADP [cytosol] + Phosphate [cytosol] + H+ [cytosol] + Gly-Leu [cytosol]
   Genes: TWT_RS00770 and TWT_RS00765

21. Biotin ABC transporter
   H2O [cytosol] + ATP [cytosol] + BIOT [extracellular space] => ADP [cytosol] + Phosphate [cytosol] + H+ [cytosol] + BIOT [cytosol]
   Genes: TWT_RS01315

22. O2 transport via diffusion
   O2 [extracellular space] <=> O2 [cytosol]

23. Dipeptide transport via ABC system (gly-glu)
   H2O [cytosol] + ATP [cytosol] + gly-glu-L [extracellular space] => ADP [cytosol] + Phosphate [cytosol] + H+ [cytosol] + gly-glu-L [cytosol]
   Genes: TWT_RS00770 and TWT_RS00765

24. oligopeptide-transporting ATPase, EC 3.6.3.23, 3.A.1.5.-
   H2O [cytosol] + ATP [cytosol] + Ala-Gln [extracellular space] => ADP [cytosol] + Phosphate [cytosol] + H+ [cytosol] + Ala-Gln [cytosol]
   Genes: TWT_RS00770 and TWT_RS00765

25. Dipeptide transport via ABC system (met-ala), EC 3.A.1.5.-
   H2O [cytosol] + ATP [cytosol] + met-L-ala-L [extracellular space] => ADP [cytosol] + Phosphate [cytosol] + H+ [cytosol] + met-L-ala-L [cytosol]
   Genes: TWT_RS00770 and TWT_RS00765

26. Dipeptide transport via ABC system (gly-asn), EC 3.A.1.5.-
   H2O [cytosol] + ATP [cytosol] + gly-asn-L [extracellular space] => ADP [cytosol] + Phosphate [cytosol] + H+ [cytosol] + gly-asn-L [cytosol]
   Genes: TWT_RS00770 and TWT_RS00765

27. oligopeptide-transporting ATPase, EC 3.6.3.23, 3.A.1.5.-
   H2O [cytosol] + ATP [cytosol] + Ala-His [extracellular space] => ADP [cytosol] + Phosphate [cytosol] + H+ [cytosol] + Ala-His [cytosol]
   Genes: TWT_RS00770 and TWT_RS00765

28. CO2 transporter via diffusion
   CO2 [extracellular space] <=> CO2 [cytosol]

29. cobalt transport in/out via permease (no H+)
   Co2+ [extracellular space] => Co2+ [cytosol]

30. sulfate transport in via proton symport, EC 2.A.53.-.-
   Sulfate [extracellular space] + H+ [extracellular space] => Sulfate [cytosol] + H+ [cytosol]

31. Copper transport via ABC system
   H2O [cytosol] + ATP [cytosol] + Cu2+ [extracellular space] => ADP [cytosol] + Phosphate [cytosol] + Cu2+ [cytosol] + H+ [cytosol]

32. Ammonia transport via diffusion
   NH3 [extracellular space] => NH3 [cytosol]

33. chlorideion transport out via diffusion
   Cl- [extracellular space] => Cl- [cytosol]

Genes: TWT_RS00770, TWT_RS00765, TWT_RS01510, TWT_RS01515, TWT_RS02430, TWT_RS04385, TWT_RS01500, TWT_RS01490, TWT_RS01485, TWT_RS01315